D-galactose degradation IV in Roseicyclus elongatus
Subsystem of Roseibacterium-elongatum (paromita98/RECONSTRUCTION-OF-GENOME-SCALE-METABOLIC-MODEL), a genome-scale metabolic model of Roseicyclus elongatus. It holds 26 reactions.

1. Glycerol:NAD+ oxidoreductase, EC 1.1.1.1
   NAD + Glycerol <=> H+ + NADH + D-Glyceraldehyde  (cytosol)

2. Glycerol:NADP+ oxidoreductase, EC 1.1.1.21, 1.1.1.139
   NADP + Glycerol <=> H+ + NADPH + D-Glyceraldehyde  (cytosol)

3. Xylitol:NADP+ oxidoreductase, EC 1.1.1.21, 1.1.1.139
   NADP + Xylitol <=> H+ + NADPH + Xylose  (cytosol)

4. L-Arabitol:NAD+ 1-oxidoreductase, EC 1.1.1.21, 1.1.1.139
   NAD + L-Lyxitol <=> H+ + NADH + L-Arabinose  (cytosol)

5. L-Arabitol:NADP+ 1-oxidoreductase, EC 1.1.1.21, 1.1.1.139
   NADP + L-Lyxitol <=> H+ + NADPH + L-Arabinose  (cytosol)

6. D-Glucitol:NADP+ 1-oxidoreductase, EC 1.1.1.21, 1.1.1.139
   NADP + Sorbitol <=> H+ + D-Glucose + NADPH  (cytosol)

7. Propane-1,2-diol:NAD+ 1-oxidoreductase, EC 1.1.1.21, 1.1.1.139
   NADP + 1,2-Propanediol <=> H+ + NADPH + Lactaldehyde  (cytosol)

8. Lactaldehyde:NAD+ 1-oxidoreductase, EC 1.1.1.21, 1.1.1.139
   NAD + Lactaldehyde <=> H+ + NADH + 2-Oxopropanal  (cytosol)

9. (R)-Lactaldehyde:NAD+ oxidoreductase, EC 1.1.1.21, 1.1.1.139
   NAD + D-Lactaldehyde <=> H+ + NADH + 2-Oxopropanal  (cytosol)

10. Lactaldehyde:NAD+ 1-oxidoreductase, EC 1.1.1.21, 1.1.1.139
   NAD + L-Lactaldehyde <=> H+ + NADH + 2-Oxopropanal  (cytosol)

11. Alditol:NAD+ 1-oxidoreductase, EC 1.1.1.21, 1.1.1.139
   NAD + Alditol <=> H+ + NADH + Aldose  (cytosol)

12. Alditol:NADP+ 1-oxidoreductase, EC 1.1.1.21, 1.1.1.139
   NADP + Alditol <=> H+ + NADPH + Aldose  (cytosol)

13. galactitol:NAD+ 1-oxidoreductase, EC 1.1.1.21, 1.1.1.139
   H+ + NADH + Galactose <=> NAD + Dulcose  (cytosol)

14. galactitol:NADP+ 1-oxidoreductase, EC 1.1.1.21, 1.1.1.139
   H+ + NADPH + Galactose <=> NADP + Dulcose  (cytosol)

15. galactitol:NAD+ 1-oxidoreductase, EC 1.1.1.21, 1.1.1.139
   H+ + NADH + beta D-Galactose <=> NAD + Dulcose  (cytosol)

16. galactitol:NAD+ 1-oxidoreductase, EC 1.1.1.21, 1.1.1.139
   H+ + NADH + alpha-D-Galactose <=> NAD + Dulcose  (cytosol)

17. galactitol:NADP+ 1-oxidoreductase, EC 1.1.1.21, 1.1.1.139
   H+ + NADPH + beta D-Galactose <=> NADP + Dulcose  (cytosol)

18. galactitol:NADP+ 1-oxidoreductase, EC 1.1.1.21, 1.1.1.139
   H+ + NADPH + alpha-D-Galactose <=> NADP + Dulcose  (cytosol)

19. xylitol:NADP+ oxidoreductase, EC 1.1.1.21, 1.1.1.139
   NADP + Xylitol <=> H+ + NADPH + alpha-D-Xylose  (cytosol)

20. xylitol:NADP+ oxidoreductase, EC 1.1.1.21, 1.1.1.139
   NADP + Xylitol <=> H+ + NADPH + beta-D-Xylose  (cytosol)

21. L-Arabitol:NAD+ 1-oxidoreductase, EC 1.1.1.21, 1.1.1.139
   NAD + L-Lyxitol <=> H+ + NADH + beta-L-Arabinose  (cytosol)

22. L-Arabitol:NADP+ 1-oxidoreductase, EC 1.1.1.21, 1.1.1.139
   NADP + L-Lyxitol <=> H+ + NADPH + beta-L-Arabinose  (cytosol)

23. L-Arabitol:NAD+ 1-oxidoreductase, EC 1.1.1.21, 1.1.1.139
   NAD + L-Lyxitol <=> H+ + NADH + alpha-L-Arabinose  (cytosol)

24. L-Arabitol:NADP+ 1-oxidoreductase, EC 1.1.1.21, 1.1.1.139
   NADP + L-Lyxitol <=> H+ + NADPH + alpha-L-Arabinose  (cytosol)

25. Propane-1,2-diol:NAD+ 1-oxidoreductase, EC 1.1.1.21, 1.1.1.139
   NADP + (2S)-propane-1,2-diol <=> H+ + NADPH + L-Lactaldehyde  (cytosol)

26. Propane-1,2-diol:NAD+ 1-oxidoreductase, EC 1.1.1.21, 1.1.1.139
   NADP + (R)-1,2-Propanediol <=> H+ + NADPH + D-Lactaldehyde  (cytosol)